One subsystem of AGORA2 Streptococcus sanguinis SK355, a genome-scale metabolic model of Streptococcus sanguinis SK355, version 2.01: 7 reactions and 16 genes.

reaction | equation | compartment | EC | gene rule | PMID
(2E,6E)-farnesyl-diphosphate diphosphate-lyase(alpha-farnesene-forming) | Farnesyl diphosphate <=> alpha-Farnesene + Diphosphate | cytosol | - | WP_002930913.1 or HMPREF9389_RS01615 | -
Hydroxymethylglutaryl CoA reductase (ir) | 2 H+ + Hydroxymethylglutaryl-CoA + 2 NADH => CoA + (R)-mevalonate + 2 NAD+ | cytosol | 1.1.1.88 | HMPREF9389_RS06895 | -
Mevalonate Kinase (ATP) Cytosol | ATP + (R)-mevalonate => (R)-5-phosphonatomevalonate(3-) + ADP + H+ | cytosol | - | (WP_002929127.1 or HMPREF9389_RS06915) or (WP_002917665.1 or HMPREF9389_RS06330) | -
Phosphomevalonate Kinase, Cytosol | (R)-5-phosphonatomevalonate(3-) + ATP => (R)-5-Diphosphomevalonate + ADP | cytosol | - | WP_002929131.1 or HMPREF9389_RS06905 | -
Diphosphomevalonate Decarboxylase, Cytosol | (R)-5-Diphosphomevalonate + ATP => ADP + CO2 + Isopentenyl diphosphate + phosphate | cytosol | - | (HMPREF9389_RS06910 or WP_002929129.1) or (WP_002928016.1 or WP_002928010.1) | -
Isopentenyl-Diphosphate D-Isomerase | Isopentenyl diphosphate <=> Dimethylallyl diphosphate | cytosol | 5.3.3.2 | HMPREF9389_RS06900 | -
Hydroxymethylglutaryl CoA synthase | CoA + H+ + Hydroxymethylglutaryl-CoA <=> Acetoacetyl-CoA + Acetyl-CoA + H2O | cytosol | 2.3.3.10 | WP_002929139.1 or HMPREF9389_RS06890 | -

Subsystem: Squalene and cholesterol synthesis